SRR9220250.asm1 (Gibbons-Lab/2021_microbiome_course_data): Glyoxylate Metabolism
Organism: an organism or community that the file does not name
4 reactions and 3 genes.
The model file names no subsystems; reactions are grouped by the subsystem or pathway that their identifiers have in BiGG, VMH, KEGG or MetaCyc, so a group may be only a fragment of its pathway.

- Dehydroglycine + H2O + H+ => Glyoxylate + Ammonium in the cytosol. Dehydroglycine Hydratase, spontaneous (no gene).
- Glyoxylate + H+ + NADH => Glycolate + NAD+ in the cytosol. Glycolate dehydrogenase (NAD) (EC 1.1.1.26, 1.1.1.29, 1.1.1.79), encoded by k141_86_32 or k141_9_4. Rhea 18229, 18230; KEGG R00717; MetaNetX MNXR100331.
- Glyoxylate + H+ + NADPH => Glycolate + NADP+ in the cytosol. Glycolate dehydrogenase (NADP) (EC 1.1.1.79), encoded by k141_9_4. Rhea 10992, 10993; KEGG R00465; MetaNetX MNXR100332.
- ATP + (R)-Glycerate => 3-Phospho-D-glycerate + ADP + H+ in the cytosol. Glycerate kinase (EC 2.7.1.31), encoded by k141_67_59. Rhea 23516, 23517; KEGG R01514; MetaNetX MNXR100328.